One subsystem of AGORA2 Salmonella enterica subsp enterica serovar Muenchen str 2009K 0951, a genome-scale metabolic model of Salmonella enterica subsp enterica serovar Muenchen str 2009K 0951, version 2.01: 22 reactions and 33 genes.

reaction | equation | compartment | EC | gene rule | PMID
3, 4-Dihydroxyphenylethyleneglycol:NAD+ Oxidoreductase | 3,4-Dihydroxymandelaldehyde + H+ + NADH <=> 3,4-Dihydroxyphenylethyleneglycol + NAD+ | cytosol | 1.1.1.1 | L097_RS13645 or WP_020437909.1 or WP_000864928.1 or L097_RS11120 or L097_RS25605 or WP_000152557.1 | -
3-Hydroxyphenylacetate,NADH:oxygen oxidoreductase (3-hydroxylating) | 3-Hydroxyphenylacetate + H+ + NADH + O2 => (3,4-dihydroxyphenyl)acetate + H2O + NAD+ | cytosol | 1.14.13.3 | L097_RS23245 | -
3,4-dihydroxyphenylacetate 2,3-dioxygenase | (3,4-dihydroxyphenyl)acetate + O2 => 5-Carboxymethyl-2-hydroxymuconate semialdehyde + H+ | cytosol | 1.13.11.15 | (L097_RS23265 or WP_000516978.1) or (WP_000516978.1 or L097_RS23265) | -
4 carboxy 2 hydroxymuconate 6 semialdehyde dehydrogenase | 5-Carboxymethyl-2-hydroxymuconate semialdehyde + H2O + NAD+ => 5-Carboxymethyl-2-hydroxymuconate + 2 H+ + NADH | cytosol | 1.1.1.312 | WP_000723524.1 or L097_RS23260 | -
5 carboxymethyl 2 hydroxymuconate delta isomerase | 5-Carboxymethyl-2-hydroxymuconate <=> 5-Carboxy-2-oxohept-3-enedioate | cytosol | 5.3.3.10 | L097_RS23270 or WP_000170620.1 | -
5 carboxy 2 oxohept 3 enedioate decarboxylation | 5-Carboxy-2-oxohept-3-enedioate + H+ => 2-Hydroxyhepta-2-4-dienedioate + CO2 | cytosol | 4.1.1.68 | L097_RS23255 | -
2-hydroxyhepta-2,4-diene-1,7-dioate isomerase | 2-Hydroxyhepta-2-4-dienedioate <=> 2-Oxohept-3-ene-1,7-dioate | cytosol | 4.1.1.68 | WP_021294583.1 or L097_RS23255 | -
2-oxo-hept-3-ene-1,7-dioate hydratase | 2-Oxohept-3-ene-1,7-dioate + H2O => 2,4-Dihydroxyhept-2-enedioate | cytosol | 4.2.1.- | WP_000884795.1 or L097_RS23275 | -
4- (2-Aminoethyl)-1, 2-Benzenediol:Oxygen Oxidoreductase (Deaminating) (Flavin-Containing) | Dopamine + H2O + O2 => 3,4-Dihydroxyphenylacetaldehyde + Hydrogen peroxide + Ammonium | cytosol | 1.4.3.21, 1.4.3.4, 1.4.9.2, 1.4.99.4 | WP_001094307.1 | -
Gentisate:oxygen 1,2-oxidoreductase (decyclizing) | 2,5-dihydroxybenzoate + O2 <=> H+ + Maleylpyruvate | cytosol | - | L097_RS20675 or WP_001289857.1 | -
3-Maleylpyruvate cis-trans-isomerase | Maleylpyruvate <=> 3-Fumarylpyruvate | cytosol | - | WP_000969434.1 or WP_000861341.1 | -
Arogenate dehydrogenase (NAD+) | L-Arogenate + NAD+ <=> CO2 + NADH + L-tyrosine | cytosol | 1.3.1.43 | 1328333.3.1719_10_23.peg | -
2-iminoacetate synthase | S-Adenosyl-L-methionine + NADPH + L-tyrosine <=> 5-Deoxyadenosine + H+ + Iminoglycine + L-methionine + NADP+ + p-Cresol | cytosol | - | 1328333.3.1671.peg | -
Tyrosine Transaminase | 2-Oxoglutarate + L-tyrosine <=> 3-(4-hydroxyphenyl)pyruvate + L-glutamate | cytosol | 2.6.1.1, 2.6.1.5, 2.6.1.57, 2.6.1.9 | 1328333.3.4344_20.peg or 1328333.3.4592_21.peg or 1328333.3.5201_21.peg or 1328333.3.5245_21.peg or 1328333.3.904_16.peg | -
4-Hydroxyphenylpyruvate:oxygen oxidoreductase (decarboxylating) | 2 3-(4-hydroxyphenyl)pyruvate + O2 => 2 4-hydroxyphenylacetate + 2 CO2 | cytosol | - | WP_000815309.1 | -
4-hydroxyphenylacetate,nadh[c]:oxygen oxidoreductase (3-hydroxylating) | 4-hydroxyphenylacetate + H+ + NADH + O2 => (3,4-dihydroxyphenyl)acetate + H2O + NAD+ | cytosol | 1.14.13.3 | L097_RS23245 | -
Methylamine Oxidase | H2O + methylammonium + O2 => formaldehyde + Hydrogen peroxide + Ammonium | cytosol | 1.4.3.6 | WP_001094307.1 | -
prephenate dehydrogenase | NAD+ + Prephenate => 3-(4-hydroxyphenyl)pyruvate + CO2 + NADH | cytosol | 1.3.1.12 | 1328333.3.1719_10_23.peg | -
PrephenateNADP+ oxidoreductase(decarboxylating) | NADP+ + Prephenate => 3-(4-hydroxyphenyl)pyruvate + CO2 + NADPH | cytosol | 1.3.1.13 | L097_RS08295 | -
ATP:[protein]-L-tyrosine O-phosphotransferase (receptor-type) | ATP + H+ + Protein tyrosine <=> Protein Tyrosine Phosphate + ADP | cytosol | - | WP_024154342.1 | -
Catechol O-Methyltransferase | S-Adenosyl-L-methionine + Tyramine => N-methyltyraminium + S-Adenosyl-L-homocysteine + H+ | cytosol | 2.1.1.6 | L097_RS21505 | -
Tyramine:Oxygen Oxidoreductase (Deaminating) (Flavin-Containing) (Cytosol) | H2O + O2 + Tyramine => (4-hydroxyphenyl)acetaldehyde + Hydrogen peroxide + Ammonium | cytosol | 1.4.3.21, 1.4.3.4, 1.4.9.2, 1.4.99.4 | WP_001094307.1 | -

Subsystem: Tyrosine metabolism